Olsenella_uli_DSM_7084_SEED_model (Waschina/gapseqEval): Vitamin B6 metabolism
Organism: Olsenella uli DSM 7084
7 reactions and 5 genes.
The model file names no subsystems; reactions are grouped by the subsystem or pathway that their identifiers have in BiGG, VMH, KEGG or MetaCyc, so a group may be only a fragment of its pathway.

reaction | equation | compartment | EC | gene rule | PMID
D-erythrose 4-phosphate:NAD+ oxidoreductase | H2O + NAD + D-Erythrose4-phosphate → NADH + 2 H+ + 4-Phosphoerythronate | cytosol_0 | 1.2.1.72 | fig|633147.4.peg.1280 | -
ATP:pyridoxal 5'-phosphotransferase | ATP + Pyridoxal ⇌ ADP + Pyridoxal phosphate + H+ | cytosol_0 | 2.7.1.35 | fig|633147.4.peg.32 or fig|633147.4.peg.768 | -
O-Phospho-4-hydroxy-L-threonine phospho-lyase (adding water) | H2O + 4-(Phosphonooxy)-threonine → Phosphate + 4-Hydroxy-L-threonine | cytosol_0 | 4.2.3.1 | fig|633147.4.peg.769 | -
ATP pyridoxine 5 phosphotransferase | ATP + Pyridoxol ⇌ ADP + H+ + Pyridoxine phosphate | cytosol_0 | 2.7.1.-, 2.7.1.35 | fig|633147.4.peg.32 or fig|633147.4.peg.768 | -
ATP:pyridoxal 5'-phosphotransferase | ATP + PM ⇌ ADP + H+ + Pyridoxamine phosphate | cytosol_0 | 2.7.1.35 | fig|633147.4.peg.32 or fig|633147.4.peg.768 | -
O-Phospho-4-hydroxy-L-threonine:2-oxoglutarate aminotransferase | 2-Oxoglutarate + 4-(Phosphonooxy)-threonine ⇌ L-Glutamate + 2-Oxo-3-hydroxy-4-phosphobutanoate | cytosol_0 | 2.6.1.52 | fig|633147.4.peg.726 | -
Pyridoxal 5 phosphate synthase | Glyceraldehyde3-phosphate + D-Ribulose5-phosphate + L-Glutamine → Phosphate + H+ + Pyridoxal phosphate + L-Glutamate + 3 H2O | cytosol_0 | - | unknown gene | -

Genes: fig|633147.4.peg.1280, fig|633147.4.peg.32, fig|633147.4.peg.768, fig|633147.4.peg.769, fig|633147.4.peg.726